Glucosinolate biosynthesis in Geobacillus thermoglucosidasius (strain C56-YS93)
Subsystem of Path2Models BMID000000141669, a genome-scale metabolic model of Geobacillus thermoglucosidasius (strain C56-YS93). It holds 4 reactions and 4 genes.
The model assigns no subsystems; reactions are grouped by the KEGG pathway of their KEGG reaction, so a group may be only a fragment of its pathway. Arrows are two-way because the pipeline did not curate directions.

- 4-methylthio-2-oxobutanoate + an L-amino acid ⇌ a 2-oxocarboxylate + L-methionine zwitterion in the intracellular. L-methionine:2-oxo-acid aminotransferase (EC 2.6.1.-, 2.6.1.88), encoded by MetaCyc_GHH3_645_MONOMER.
- 3-methyl-2-oxobutanoate + L-glutamate ⇌ L-valine zwitterion + 2-oxoglutarate in the intracellular. L-Valine:2-oxoglutarate aminotransferase (EC 2.6.1.42, 2.6.1.6), encoded by Geoth_0978 or Geoth_1305 or MetaCyc_GHH3_1014_MONOMER.
- 2-oxoglutarate + L-isoleucine zwitterion ⇌ (S)-3-methyl-2-oxovalerate + L-glutamate in the intracellular. L-Isoleucine:2-oxoglutarate aminotransferase (EC 2.6.1.42, 2.6.1.67), encoded by Geoth_0978 or Geoth_1305 or MetaCyc_GHH3_1014_MONOMER.
- 4-methyl-2-oxopentanoate + L-glutamate ⇌ L-leucine zwitterion + 2-oxoglutarate in the intracellular. L-Leucine:2-oxoglutarate aminotransferase (EC 2.6.1.42, 2.6.1.6, 2.6.1.67), encoded by Geoth_0978 or Geoth_1305 or MetaCyc_GHH3_1014_MONOMER.

Genes: Geoth_0978, Geoth_1305, MetaCyc_GHH3_1014_MONOMER, MetaCyc_GHH3_645_MONOMER